output_orthofinder_from_UTI89 (PaulineGHG/aucomana): glycolysis I (from glucose 6-phosphate)
Organism: an organism or community that the file does not name
12 reactions and 19 genes.

reaction | equation | compartment | EC | gene rule | PMID
enolase | 2-phospho-D-glycerate <=> H2O + phosphoenolpyruvate | cytosol | - | LF82_0562 | -
pyruvate kinase I | H+ + phosphoenolpyruvate + ADP => pyruvate + ATP | cytosol | - | (LF82_1789) or (LF82_1790) | -
phosphoenolpyruvate synthase | H2O + ATP + pyruvate <=> 2 H+ + phosphate + phosphoenolpyruvate + AMP | cytosol | - | LF82_1709 | -
2,3-bisphosphoglycerate-independent phosphoglycerate mutase | 2-phospho-D-glycerate <=> 3-phospho-D-glycerate | cytosol | - | (LF82_0916) or (LF82_0917) | -
phosphoglycerate kinase | 3-phospho-D-glycerate + ATP <=> 3-phospho-D-glyceroyl phosphate + ADP | cytosol | - | LF82_1630 | -
glyceraldehyde-3-phosphate dehydrogenase A | D-glyceraldehyde 3-phosphate + phosphate + NAD+ <=> H+ + 3-phospho-D-glyceroyl phosphate + NADH | cytosol | - | (LF82_0801) or (LF82_0802) | -
probable phosphoglycerate mutase 2 | 2-phospho-D-glycerate <=> 3-phospho-D-glycerate | cytosol | - | (LF82_0916) or (LF82_3719) | -
glucose-6-phosphate isomerase | D-glucopyranose 6-phosphate <=> β-D-fructofuranose 6-phosphate | cytosol | - | LF82_1629 | -
6-phosphofructokinase II | ATP + β-D-fructofuranose 6-phosphate => H+ + ADP + β-D-fructose 1,6-bisphosphate | cytosol | - | (LF82_1620) or (LF82_1619) | -
hypothetical protein | β-D-fructose 1,6-bisphosphate <=> glycerone phosphate + D-glyceraldehyde 3-phosphate | cytosol | - | (LF82_566) or (LF82_0623) or (LF82_0624) | -
triosephosphate isomerase | D-glyceraldehyde 3-phosphate <=> glycerone phosphate | cytosol | - | LF82_2292 | -
fructose-1,6-bisphosphatase | β-D-fructose 1,6-bisphosphate + H2O => phosphate + β-D-fructofuranose 6-phosphate | cytosol | - | (LF82_0874) or (LF82_0625) | -